One subsystem of 2702.149 (emmamglass/bacterialvaginosis_interactions), a genome-scale metabolic model of Gardnerella vaginalis: 3 reactions and 3 genes.
The model file names no subsystems; reactions are grouped by the subsystem or pathway that their identifiers have in BiGG, VMH, KEGG or MetaCyc, so a group may be only a fragment of its pathway.
Gene identifiers with a prefix, such as gvg:HMPREF0421_20896, appear to be sequence matches in KEGG and can belong to other species.

reaction | equation | compartment | EC | gene rule | PMID
Acetolactate Synthase | Pyruvate + H+ + 2-Oxobutyrate <=> CO2 + 2-Aceto-2-hydroxybutanoate | cytosol | 2.2.1.6 | gvg:HMPREF0421_20896 | -
(S)-2-acetolactate pyruvate-lyase (carboxylating) | 2 Pyruvate + H+ => CO2 + (2S)-2-hydroxy-2-methyl-3-oxobutanoate | cytosol | 2.2.1.6, 4.1.3.18 | gvg:HMPREF0421_20896 | -
Valine--Pyruvate Aminotransferase | Pyruvate + L-Valine <=> L-Alanine + 3-Methyl-2-oxobutanoate | cytosol | 2.6.1.66 | gvh:HMPREF9231_0108 or gvg:HMPREF0421_20798 | -

Genes: gvg:HMPREF0421_20896, gvh:HMPREF9231_0108, gvg:HMPREF0421_20798

Subsystem: Valine, leucine and isoleucine biosynthesis